One subsystem of HOP_92_Zielinski_2017_core (PhysiCelldFBA/dfba_sbml_models), a genome-scale metabolic model of Homo sapiens: 4 reactions and 5 genes.
The model file names no subsystems; reactions are grouped by the subsystem or pathway that their identifiers have in BiGG, VMH, KEGG or MetaCyc, so a group may be only a fragment of its pathway.

- Acetyl-CoA + Glycine <=> L-2-Amino-3-oxobutanoate + CoA in the mitochondrion. glycine C-acetyltransferase (EC 2.3.1.29, 2.3.1.37), encoded by GCAT.
- Glycine + H+ + Lipoylprotein <=> S-Aminomethyldihydrolipoylprotein + CO2 in the mitochondrion. glycine-cleavage complex (lipoylprotein), mitochondrial (EC 1.4.4.2), encoded by AMT and DLD and GCSH and GLDC.
- S-Aminomethyldihydrolipoylprotein + 5,6,7,8-Tetrahydrofolate => Dihydrolipolprotein + 5,10-Methylenetetrahydrofolate + Ammonium in the mitochondrion. glycine-cleavage complex (lipoylprotein) irreversible, mitochondrial (EC 2.1.2.10), encoded by AMT and DLD and GCSH and GLDC.
- Dihydrolipolprotein + NAD+ <=> H+ + Lipoylprotein + NADH in the mitochondrion. glycine-cleavage complex (lipoylprotein), mitochondrial (EC 1.8.1.4), encoded by AMT and DLD and GCSH and GLDC.

Subsystem: Glycine, serine and threonine metabolism